One subsystem of AGORA2 Cutibacterium acnes PRP 38, a genome-scale metabolic model of Cutibacterium acnes PRP 38, version 2.01: 4 reactions and 4 genes.

- beta-D-Mannoside + H2O <=> D-Mannose + ROH in the cytosol. beta-D-mannoside mannohydrolase, encoded by TICEST70_RS02915 or WP_002523941.1.
- D-Glucoside + H2O <=> D-glucose + ROH in the cytosol. D-Glucoside glucohydrolase (EC 3.2.1.20, 3.2.1.22), encoded by TICEST70_RS02915 or WP_002523941.1.
- D-galactopyranose 1-phosphate + H2O <=> L-Galactose + phosphate in the cytosol. beta-L-galactose-1-phosphate phosphohydrolase, encoded by WP_032496928.1.
- D-Fuconate <=> 2-Dehydro-3-deoxy-D-fuconate + H2O in the cytosol. D-Fuconate hydro-lyase, encoded by WP_002522779.1.

Subsystem: N-glycan degradation